Streptomycin biosynthesis in an organism or community that the file does not name
Subsystem of M_xanthus_model_V3_hdca (BondonMickael/M_xanthus-E_coli-Predation), a genome-scale metabolic model of an organism or community that the file does not name. It holds 7 reactions and 8 genes.
The model file names no subsystems; reactions are grouped by the subsystem or pathway that their identifiers have in BiGG, VMH, KEGG or MetaCyc, so a group may be only a fragment of its pathway.

1. dTTP:alpha-D-glucose-1-phosphate thymidylyltransferase (rxn01675_c), EC 2.7.7.24
   TTP + Glucose-1-phosphate <=> dTDPglucose + PPi  (cytosol)
   Genes: MXAN_4611

2. dTDPglucose 4,6-hydro-lyase (rxn01997_c), EC 4.2.1.46
   dTDPglucose => dTDP-4-oxo-6-deoxy-D-glucose + H2O  (cytosol)
   Genes: MXAN_4613

3. dTDP-4-dehydro-6-deoxy-D-glucose 3,5-epimerase (rxn02000_c), EC 5.1.3.13
   dTDP-4-oxo-6-deoxy-D-glucose <=> dTDP-4-oxo-L-rhamnose  (cytosol)
   Genes: MXAN_4610

4. dTDP-6-deoxy-L-mannose:NADP+ 4-oxidoreductase (rxn02003_c), EC 1.1.1.133
   dTDP-rhamnose + NADP <=> dTDP-4-oxo-L-rhamnose + H+ + NADPH  (cytosol)
   Genes: MXAN_4612

5. ATP:D-glucose 6-phosphotransferase (rxn00216_c), EC 2.7.1.2, 2.7.1.1
   ATP + D-Glucose <=> ADP + D-glucose-6-phosphate + H+  (cytosol)
   Genes: MXAN_6497 and MXAN_1039

6. 1D-myo-inositol-3-phosphate lyase (isomerizing) (rxn05072_c), EC 5.5.1.4
   D-glucose-6-phosphate <=> Inositol 3-phosphate  (cytosol)
   Genes: MXAN_0452

7. 1D-myo-Inositol 3-phosphate phosphohydrolase [c] (rxn00883_c), EC 3.1.3.25
   H2O + Inositol 3-phosphate => L-Inositol + Phosphate  (cytosol)
   Genes: MXAN_1914